AGORA2 Escherichia coli ED1a: Glutamate metabolism
Organism: Escherichia coli ED1a
12 reactions and 21 genes.

1. D-Glutamate hydro-lyase (cyclizing)
   D-Glutamate ⇌ 5-Oxo-D-proline + Water  (cytosol)
   Genes: ECED1_RS15390

2. glutamate racemase, EC 5.1.1.3
   D-Glutamate ⇌ L-glutamate  (cytosol)
   Genes: 585397.9.4667.peg
   MetaNetX MNXR31606

3. 4-aminobutyrate transaminase, EC 2.6.1.19
   4-Aminobutanoate + 2-Oxoglutarate ⇌ L-glutamate + Succinic semialdehyde  (cytosol)
   Genes: ECED1_RS15745
   MetaNetX MNXR30569

4. L-Alanine Transaminase, EC 2.6.1.2
   2-Oxoglutarate + L-alanine ⇌ L-glutamate + Pyruvate  (cytosol)
   Genes: 585397.9.2756.peg
   Rhea 19456; KEGG R00258; MetaNetX MNXR95698

5. ATP:L-glutamate 1-phosphotransferase
   ATP + L-glutamate + proton ⇌ ADP + L-Glutamyl 1-phosphate  (cytosol)
   Genes: ECED1_RS17100 or WP_000111269.1

6. Glutamine Synthetase, EC 6.3.1.2
   ATP + L-glutamate + Ammonium → ADP + L-glutamine + proton + hydrogenphosphate  (cytosol)
   Genes: 585397.9.4559_18.peg
   Rhea 16172; KEGG R00253; MetaNetX MNXR100024

7. glutaminase, EC 1.4.1.13, 1.4.7.1, 3.5.1.2, 3.5.1.38, 4.3.3.6, 6.3.4.2, 6.3.5.2, 6.3.5.4, 6.3.5.5
   L-glutamine + Water → L-glutamate + Ammonium  (cytosol)
   Genes: 585397.9.514.peg
   Rhea 15892; KEGG R00256; MetaNetX MNXR100030

8. Glutamate Decarboxylase, EC 4.1.1.15
   L-glutamate + proton → 4-Aminobutanoate + Carbon dioxide  (cytosol)
   Genes: (ECED1_RS21115 or ECED1_RS08305 or WP_000372268.1) or (WP_000978666.1 or WP_000671169.1 or WP_001295380.1 or ECED1_RS17360)
   Rhea 17788; KEGG R00261; MetaNetX MNXR95942

9. L-Glutamate:NADP+ oxidoreductase (transaminating), EC 1.4.1.13
   2 L-glutamate + Nicotinamide adenine dinucleotide phosphate ⇌ 2-Oxoglutarate + L-glutamine + proton + Nicotinamide adenine dinucleotide phosphate - reduced  (cytosol)
   Genes: (ECED1_RS19540 or ECED1_RS15450) and ECED1_RS19535
   MetaNetX MNXR31609

10. glutamate synthase (NADH2), EC 1.4.1.13
   2-Oxoglutarate + L-glutamine + proton + Nicotinamide adenine dinucleotide - reduced → 2 L-glutamate + Nicotinamide adenine dinucleotide  (cytosol)
   Genes: 585397.9.3871_1.peg or 585397.9.3872_2.peg
   MetaNetX MNXR31608

11. 1-pyrroline-5-carboxylate dehydrogenase, EC 1.5.1.12
   1-Pyrroline-5-carboxylate + 2 Water + Nicotinamide adenine dinucleotide → L-glutamate + proton + Nicotinamide adenine dinucleotide - reduced  (cytosol)
   Genes: ECED1_RS05920
   MetaNetX MNXR69619

12. 1-pyrroline-5-carboxylate dehydrogenase, EC 1.5.1.12
   L-Glutamate 5-semialdehyde + Water + Nicotinamide adenine dinucleotide → L-glutamate + 2 proton + Nicotinamide adenine dinucleotide - reduced  (cytosol)
   Genes: ECED1_RS05920
   MetaNetX MNXR32297

Genes: ECED1_RS15745, 585397.9.2756.peg, ECED1_RS17100, WP_000111269.1, 585397.9.4559_18.peg, ECED1_RS21115, ECED1_RS08305, WP_000372268.1, WP_000978666.1, WP_000671169.1, WP_001295380.1, ECED1_RS17360, ECED1_RS15390, 585397.9.514.peg, ECED1_RS19540, ECED1_RS15450, ECED1_RS19535, 585397.9.4667.peg, 585397.9.3871_1.peg, 585397.9.3872_2.peg, ECED1_RS05920